One subsystem of 1262696.0 (lanl/friendlyNets), a genome-scale metabolic model of Alistipes sp. CAG:514: 3 reactions and 2 genes.
The model file names no subsystems; reactions are grouped by the subsystem or pathway that their identifiers have in BiGG, VMH, KEGG or MetaCyc, so a group may be only a fragment of its pathway.

1. oxaloacetate carboxy-lyase (pyruvate-forming), EC 1.1.1.38, 1.1.1.40, 4.1.1.112
   Oxaloacetate + H+ => CO2 + Pyruvate  (cytosol)
   Genes: CCX51408.1

2. ATP:pyruvate,phosphate phosphotransferase, EC 2.7.9.1
   ATP + Phosphate + Pyruvate => PPi + AMP + Phosphoenolpyruvate + 2 H+  (cytosol)
   Genes: CCX52584.1

3. diphosphate:oxaloacetate carboxy-lyase (transphosphorylating;phosphoenolpyruvate-forming), EC 4.1.1.38
   PPi + Oxaloacetate => Phosphate + CO2 + Phosphoenolpyruvate  (cytosol)

Subsystem: Pyruvate metabolism